Nicotinate and nicotinamide metabolism in Megasphaera sp. UPII 135-E
Subsystem of Megasphaera_sp__UPII_135-E_SEED_model (LuisSoares/MMinte), a genome-scale metabolic model of Megasphaera sp. UPII 135-E. It holds 11 reactions and 13 genes.
The model file names no subsystems; reactions are grouped by the subsystem or pathway that their identifiers have in BiGG, VMH, KEGG or MetaCyc, so a group may be only a fragment of its pathway.

1. N-Ribosylnicotinamide:orthophosphate ribosyltransferase, EC 2.4.2.1
   Phosphate + N-Ribosylnicotinamide <=> H+ + Nicotinamide + Ribose 1-phosphate  (cytosol_0)
   Genes: RefSeq.1000569.4.NZ_AFUG01000017.CDS.13901.14608.rev or fig|1000569.4.peg.570

2. Nicotinate D-ribonucleoside:orthophosphate ribosyltransferase, EC 2.4.2.1
   Phosphate + Nicotinate D-ribonucleoside <=> H+ + Niacin + Ribose 1-phosphate  (cytosol_0)
   Genes: RefSeq.1000569.4.NZ_AFUG01000017.CDS.13901.14608.rev or fig|1000569.4.peg.570

3. Nicotinate D ribonucleotide diphosphate phosphoribosyltransferase, EC 2.4.2.11
   PPi + Nicotinate ribonucleotide <=> PRPP + Niacin  (cytosol_0)
   Genes: fig|1000569.4.peg.919 or RefSeq.1000569.4.NZ_AFUG01000032.CDS.45688.47145.rev

4. Nicotinate nucleotide pyrophosphate phosphoribosyltransferase carboxylating, EC 2.4.2.19
   H+ + PRPP + Quinolinate => CO2 + PPi + Nicotinate ribonucleotide  (cytosol_0)
   Genes: fig|1000569.4.peg.1369 or RefSeq.1000569.4.NZ_AFUG01000043.CDS.72357.72944.rev

5. ATP:nicotinamide-nucleotide adenylyltransferase, EC 2.7.7.1, 2.7.7.18
   ATP + Nicotinate ribonucleotide <=> PPi + Deamido-NAD  (cytosol_0)
   Genes: (fig|1000569.4.peg.772 or RefSeq.1000569.4.NZ_AFUG01000024.CDS.54472.55083.fwd) or (fig|1000569.4.peg.772 or RefSeq.1000569.4.NZ_AFUG01000024.CDS.54472.55083.fwd)

6. Deamido-NAD+:L-glutamine amido-ligase (AMP-forming), EC 6.3.5.1
   H2O + ATP + L-Glutamine + Deamido-NAD => NAD + PPi + AMP + L-Glutamate + 2 H+  (cytosol_0)
   Genes: fig|1000569.4.peg.910 or RefSeq.1000569.4.NZ_AFUG01000043.CDS.73189.76932.fwd

7. deamido NAD ammonia ligase AMP forming, EC 6.3.1.5, 6.3.5.1
   ATP + NH3 + Deamido-NAD => NAD + PPi + AMP + 2 H+  (cytosol_0)
   Genes: fig|1000569.4.peg.910 or RefSeq.1000569.4.NZ_AFUG01000043.CDS.73189.76932.fwd

8. ATP:N-ribosylnicotinamide 5'-phosphotransferase, EC 2.7.1.22
   ATP + N-Ribosylnicotinamide <=> ADP + H+ + Nicotinamide ribonucleotide  (cytosol_0)
   Genes: fig|1000569.4.peg.50

9. ATP:nicotinamide-nucleotide adenylyltransferase, EC 2.7.7.1, 2.7.7.18
   ATP + Nicotinamide ribonucleotide <=> NAD + PPi  (cytosol_0)
   Genes: fig|1000569.4.peg.772 or RefSeq.1000569.4.NZ_AFUG01000024.CDS.54472.55083.fwd

10. ATP:NAD+ 2'-phosphotransferase, EC 2.7.1.23
   ATP + NAD <=> NADP + ADP + H+  (cytosol_0)
   Genes: fig|1000569.4.peg.986

11. 2,6-dihydroxypseudooxynicotinehydrolase, EC 3.7.1.-, 3.7.1.19
   H2O + 2,6-Dihydroxypseudooxynicotine <=> H+ + 2,6-Dihydroxypyridine + 4-Methylaminobutyrate  (cytosol_0)
   Genes: fig|1000569.4.peg.94